One subsystem of SRR9275386.asm1 (Gibbons-Lab/2021_microbiome_course_data), a genome-scale metabolic model of an organism or community that the file does not name: 8 reactions and 8 genes.
The model file names no subsystems; reactions are grouped by the subsystem or pathway that their identifiers have in BiGG, VMH, KEGG or MetaCyc, so a group may be only a fragment of its pathway.

- DAMP + DATP <=> 2 DADP in the cytosol. Adenylate kinase (d form), encoded by k141_202_10. MetaNetX MNXR95454.
- ADPglucose + H2O => AMP + D-Glucose 1-phosphate + 2 H+ in the cytosol. ADPglucose diphosphatase (EC 3.6.1.13, 3.6.1.21, 3.6.1.9), encoded by k141_206_136. KEGG R00951; MetaNetX MNXR95478.
- H2O + 3'-Phosphoadenylyl sulfate => Adenosine 5'-phosphosulfate + Phosphate in the cytosol. 3'-Phospho-5'-adenylyl sulfate 3'-phosphohydrolase (EC 3.1.3.7), encoded by k141_182_26. KEGG R00508; MetaNetX MNXR96322.
- CMP + CTP <=> 2 CDP in the cytosol. Adenylate kinase, encoded by k141_202_10. MetaNetX MNXR96876.
- CTP + DCMP <=> CDP + DCDP in the cytosol. Adenylate kinase, encoded by k141_202_10. MetaNetX MNXR97054.
- DUDP + H2O => DUMP + H+ + Phosphate in the cytosol. Nucleoside-diphosphatase (dUDP) (EC 3.6.1.23), encoded by k141_88_19. MetaNetX MNXR101932.
- ATP + DIDP; 2'-deoxyinosine-5'-diphosphate(3-) <=> ADP + DITP(4-) in the cytosol. Nucleoside-diphosphate kinase (ATP dIDP) (EC 2.7.4.6), encoded by k141_202_10 or k141_6_58. Rhea 30939, 30940; KEGG R03530; MetaNetX MNXR101934.
- ATP + H+ + Sulfate => Adenosine 5'-phosphosulfate + Diphosphate in the cytosol. Sulfate adenylyltransferase (EC 2.7.7.4), encoded by k141_182_28 or (k141_182_29 and k141_182_30). Rhea 18133, 18134; KEGG R00529; MetaNetX MNXR104240.

Genes: k141_202_10, k141_206_136, k141_182_26, k141_88_19, k141_6_58, k141_182_28, k141_182_29, k141_182_30

Subsystem: Nucleotides